Pathway: Biofilm formation - Vibrio cholerae - Vibrio sp. sp1
KEGG pathway vip05111
Organism: Vibrio sp. sp1 (Prokaryotes > Bacteria > other Gammaproteobacteria > Vibrio)
Projected from a reference pathway through KEGG orthologs, so not all of it need apply to this organism.
Class: Cellular Processes > Cellular community - prokaryotes

Surface colonization and subsequent biofilm formation and development provide numerous advantages to microorganisms. On the other hand, biofilm formation is an energetically costly process and therefore must be tightly regulated and plastic, enabling biofilm bacteria to be responsive to the various environmental cues. The quorum sensing (QS) pathway of Vibrio cholerae activates the expression of VpsR, VpsT and AphA (the main activators of biofilm formation) at low cell density and HapR (the main repressor) at high cell density. At low cell density, biofilm genes, including Vibrio polysaccharide (VPS) biosynthesis genes and the major extracellular matrix genes RbmA, RbmC, and Bap1, are expressed. The QS pathway also leads to induction of virulence factors such as toxin coregulated pilus (TCP) and cholera toxin (CTX), essential for colonization of the host and enterotoxicity, respectively. The VarS/VarA signaling system responds to an unknown environmental cue and represses biofilm production by process which involves the regulatory sRNAs CsrB, CsrC and CsrD and the RNA-binding protein CsrA, interfering with LuxO of the QS pathway. The second messenger cAMP acts as a repressor of biofilm formation. cAMP is generated by adenylate cyclase CyaA, and in complex with cAMP receptor protein (CRP), this nucleotide has been shown to upregulate HapR production through the positive regulation of the CAI-I synthase CqsA and the negative regulation of Fis. The second messenger c-di-GMP is a key signalling molecule controlling motility and biofilm matrix production. High cellular levels of c-di-GMP promote enhanced transcription of genes involved in biofilm formation, possibly by promoting VpsT-mediated transcriptional activation of vps genes.

[Interactions and regulation (reference wiring, genes placed by orthology)]
  H9L11_02390 [flrA] induces expression of H9L11_02385 [flrB], H9L11_02380 [flrC]/H9L11_18240 [flrC] and H9L11_02280 [fliA]/H9L11_18155 [fliA].
  H9L11_02385 [flrB] activates H9L11_02380 [flrC]/H9L11_18240 [flrC] by phosphorylation.
  H9L11_04590 [rpoN] inhibits rpoS/H9L11_19635 [rpoS].
  rpoS/H9L11_19635 [rpoS] represses expression of H9L11_01710 [luxO].
  rpoS/H9L11_19635 [rpoS] induces expression of opaR.
  opaR represses expression of H9L11_05030 [aphA] and H9L11_03165 [vpsT]/H9L11_18675 [vpsT].
  H9L11_05030 [aphA] induces expression of H9L11_03165 [vpsT]/H9L11_18675 [vpsT].
  H9L11_03165 [vpsT]/H9L11_18675 [vpsT] induces expression of cysE group (cysE, vanZ, H9L11_18900 [wcaJ], H9L11_18895 [vpsM], H9L11_18890 [vpsN], H9L11_18885 [exoP]).
  barA activates uvrY by phosphorylation.
  csrA indirectly activates H9L11_01710 [luxO].
  The complex of H9L11_11135 [toxR] + toxS induces expression of H9L11_03410 [ompU]/H9L11_18460 [ompU].
  The complex of H9L11_11135 [toxR] + toxS represses expression of H9L11_12040 [ompT].
  The complex of H9L11_23025 [luxP] + H9L11_23020 [luxQ] activates H9L11_01705 [luxU] by phosphorylation.
  H9L11_01705 [luxU] activates H9L11_01710 [luxO] by phosphorylation.
  luxS is linked to H9L11_23020 [luxQ] via AI-2.
  crr/ptsG/H9L11_17515 [ptsG] activates H9L11_06295 [cyaA].
  H9L11_06295 [cyaA] is linked to crp/H9L11_01035 [crp] via 3',5'-Cyclic AMP.
  crp/H9L11_01035 [crp] indirectly activates cqsA.
  crp/H9L11_01035 [crp] indirectly inhibits fis and H9L11_09385 [vpsR].
  H9L11_09385 [vpsR] induces expression of H9L11_05030 [aphA], cysE group, gspC group (gspC, gspD, gspE, gspF, gspG, gspI, gspJ, gspK, gspL, H9L11_07495 [gspH], H9L11_07520 [gspM], H9L11_07525 [gspN]) and H9L11_03165 [vpsT]/H9L11_18675 [vpsT].
  cqsA is linked to H9L11_21815 [cqsS] via CAI-1.
  H9L11_21815 [cqsS] activates H9L11_01705 [luxU] by phosphorylation.
  3',5'-Cyclic diGMP activates H9L11_03165 [vpsT]/H9L11_18675 [vpsT].

[Genes]
  luxS (H9L11_03740): (GenBank) S-ribosylhomocysteine lyase [K07173; EC 4.4.1.21]
  H9L11_23020: response regulator [K10909; EC 2.7.13.3, 3.1.3.-]
  H9L11_23025: autoinducer 2-binding periplasmic protein LuxP [K10910]
  cqsA (H9L11_21810): (GenBank) quorum-sensing autoinducer CAI-1 synthase [K10915; EC 2.3.-.-]
  H9L11_21815: response regulator [K10916; EC 2.7.13.3, 3.1.3.-]
  H9L11_01705: Hpt domain-containing protein [K10911]
  H9L11_01710: sigma-54-dependent Fis family transcriptional regulator [K10912]
  hfq (H9L11_05305): (GenBank) RNA chaperone Hfq [K03666]
  H9L11_05030: PadR family transcriptional regulator [K10917]
  H9L11_02045: LysR family transcriptional regulator [K10918]
  H9L11_03165: response regulator transcription factor [K20918]
  H9L11_18675: helix-turn-helix transcriptional regulator [K20918]
  H9L11_09385: sigma-54-dependent Fis family transcriptional regulator [K20919]
  cysE (H9L11_05440): (GenBank) serine O-acetyltransferase [K00640; EC 2.3.1.30]
  H9L11_18900: undecaprenyl-phosphate glucose phosphotransferase [K03606; EC 2.7.8.31]
  H9L11_18895: outer membrane beta-barrel protein [K20920]
  H9L11_18890: polysaccharide export protein [K20988]
  H9L11_18885: polysaccharide biosynthesis tyrosine autokinase [K16554; EC 2.7.10.3]
  vanZ (H9L11_18850): (GenBank) VanZ family protein [K20950]
  gspC (H9L11_07470): (GenBank) type II secretion system protein GspC [K02452]
  gspD (H9L11_07475): (GenBank) type II secretion system secretin GspD [K02453]
  gspE (H9L11_07480): (GenBank) type II secretion system ATPase GspE [K02454; EC 7.4.2.8]
  gspF (H9L11_07485): (GenBank) type II secretion system inner membrane protein GspF [K02455]
  gspG (H9L11_07490): (GenBank) type II secretion system major pseudopilin GspG [K02456]
  H9L11_07495: GspH/FimT family protein [K02457]
  gspI (H9L11_07500): (GenBank) type II secretion system minor pseudopilin GspI [K02458]
  gspJ (H9L11_07505): (GenBank) type II secretion system minor pseudopilin GspJ [K02459]
  gspK (H9L11_07510): (GenBank) type II secretion system minor pseudopilin GspK [K02460]
  gspL (H9L11_07515): (GenBank) type II secretion system protein GspL [K02461]
  H9L11_07520: type II secretion system protein M [K02462]
  H9L11_07525: type II secretion system protein N [K02463]
  H9L11_11135: transcriptional regulator [K10921]
  toxS (H9L11_11130): (GenBank) transmembrane regulator ToxS [K10922]
  H9L11_12040: porin [K10940]
  H9L11_03410: porin [K08720]
  H9L11_18460: porin [K08720]
  H9L11_21855: porin family protein [K10936]
  opaR (H9L11_03635): (GenBank) transcriptional regulator OpaR [K10913]
  barA (H9L11_03980): (GenBank) two-component sensor histidine kinase BarA [K07678; EC 2.7.13.3]
  uvrY (H9L11_00955): (GenBank) UvrY/SirA/GacA family response regulator transcription factor [K07689]
  csrA (H9L11_03835): (GenBank) carbon storage regulator CsrA [K03563]
  crr (H9L11_11020): (GenBank) PTS glucose transporter subunit IIA [K02777; EC 2.7.1.-]
  ptsG (H9L11_01435): (GenBank) PTS glucose transporter subunit IIBC [K02779; EC 2.7.1.199]
  H9L11_17515: PTS transporter subunit EIIC [K02779; EC 2.7.1.199]
  H9L11_06295: class I adenylate cyclase [K05851; EC 4.6.1.1]
  H9L11_01035: Crp/Fnr family transcriptional regulator [K10914]
  crp (H9L11_05175): (GenBank) cAMP-activated global transcriptional regulator CRP [K10914]
  fis (H9L11_05670): (GenBank) DNA-binding transcriptional regulator Fis [K03557]
  H9L11_01600: GGDEF domain-containing protein [K20955; EC 2.7.7.65]
  H9L11_16920: GGDEF domain-containing protein [K20956; EC 2.7.7.65]
  H9L11_11790: transporter substrate-binding domain-containing protein [K20957; EC 2.7.7.65]
  H9L11_14275: sensor domain-containing diguanylate cyclase [K20959; EC 2.7.7.65]
  H9L11_21185: sensor domain-containing phosphodiesterase [K20962; EC 3.1.4.52]
  H9L11_06220: EAL domain-containing protein [K07181; EC 3.1.4.52]
  H9L11_06255: EAL domain-containing protein [K20964; EC 3.1.4.52]
  H9L11_03300: EAL domain-containing protein [K20965; EC 3.1.4.52]
  H9L11_22080: EAL domain-containing protein [K20966; EC 3.1.4.52]
  H9L11_21765: prepilin-type N-terminal cleavage/methylation domain-containing protein [K10924]
  H9L11_02390: sigma-54-dependent Fis family transcriptional regulator [K10941]
  H9L11_04590: RNA polymerase factor sigma-54 [K03092]
  rpoS (H9L11_03915): (GenBank) RNA polymerase sigma factor RpoS [K03087]
  H9L11_19635: sigma-70 family RNA polymerase sigma factor [K03087]
  H9L11_02385: PAS domain-containing protein [K10942; EC 2.7.13.3]
  H9L11_02380: sigma-54-dependent Fis family transcriptional regulator [K10943]
  H9L11_18240: sigma-54-dependent Fis family transcriptional regulator [K10943]
  H9L11_02280: RNA polymerase sigma factor FliA [K02405]
  H9L11_18155: FliA/WhiG family RNA polymerase sigma factor [K02405]
  H9L11_21510
